Cardiolipin Biosynthesis CL(10:0/14:0/15:0/25:1(9Z)) (PW004059)

Organism: Saccharomyces cerevisiae S288C
Source: YMDB

Proteins:
Probable 1-acyl-sn-glycerol-3-phosphate acyltransferase (SLC1, YDL052C, P33333); Glycerol-3-phosphate O-acyltransferase 1 (GPT1, YBL011W, P32784); Glycerol-3-phosphate O-acyltransferase 2 (GPT2, YKR067W, P36148); Lysophospholipid acyltransferase (ALE1, YOR175C, Q08548); CDP-diacylglycerol--glycerol-3-phosphate 3-phosphatidyltransferase (PGS1, YCL004W, P25578); Phosphatidate cytidylyltransferase (CDS1, YBR029C, P38221); Cardiolipin synthase (CRD1, YDL142C, Q07560); Lipase 5 (TGL5, YOR081C, Q12043); Lipase 4 (TGL4, YKR089C, P36165); Phosphatidylglycerophosphatase GEP4, mitochondrial (GEP4, YHR100C, P38812); Taz1p (N1NWI7); Cld1p (N1P9W4); Mitochondrial distribution and morphology protein 35 (MDM35, YKL053C-A, O60200); Mitochondrial distribution and morphology protein 10 (MDM10, YAL010C, P18409); Maintenance of mitochondrial morphology protein 1 (MMM1, YLL006W, P41800); Mitochondrial distribution and morphology protein 34 (MDM34, YGL219C, P53083); Phosphatidate cytidylyltransferase, mitochondrial (TAM41, YGR046W, P53230); Protein UPS1, mitochondrial (UPS1, YLR193C, Q05776); Lysophosphatidic acid:oleoyl-CoA acyltransferase 1 (LOA1, YPR139C, Q06508); Mitochondrial distribution and morphology protein 12 (MDM12, YOL009C, Q92328)

Metabolites:
Coenzyme A; Glycerol 3-phosphate; Pyrophosphate; LPA(16:0/0:0); Cytidine triphosphate; Palmityl-CoA; Dihydroxyacetone phosphate; Cytidine monophosphate; NADPH; NADP; hexadec-2-enoyl-CoA; palmitoyl-CoA; hydron; water; phosphate; PA(16:0/16:1(9Z)); CL(10:0/14:0/15:0/25:1(9Z)); 1-MLCL(0:0/16:0/16:0/16:0); 2-MLCL(16:0/16:0/16:0/0:0); CDP-DG(10:0/14:0); CDP-DG(15:0/25:1(9Z)); PA(10:0/14:0); PGP(16:0/16:0); PG(16:0/16:0); Glycerone phosphate

Reactions of these enzymes among the pathway's metabolites:
1. PA(10:0/14:0) + Hydrogen Ion + Cytidine triphosphate => Pyrophosphate + CDP-DG(10:0/14:0); enzyme: Phosphatidate cytidylyltransferase (CDS1), Phosphatidate cytidylyltransferase, mitochondrial (TAM41)
2. CDP-DG(10:0/14:0) + Glycerol 3-phosphate => PGP(16:0/16:0) + Hydrogen Ion + Cytidine monophosphate; enzyme: CDP-diacylglycerol--glycerol-3-phosphate 3-phosphatidyltransferase (PGS1)
3. PGP(16:0/16:0) + water => phosphate + PG(16:0/16:0); enzyme: Phosphatidylglycerophosphatase GEP4, mitochondrial (GEP4)
4. PG(16:0/16:0) + CDP-DG(15:0/25:1(9Z)) => Cytidine monophosphate + Hydrogen Ion + CL(10:0/14:0/15:0/25:1(9Z)); enzyme: Cardiolipin synthase (CRD1)
5. CL(10:0/14:0/15:0/25:1(9Z)) => 1-MLCL(0:0/16:0/16:0/16:0); enzyme: Cld1p (N1P9W4)
6. 2-MLCL(16:0/16:0/16:0/0:0) => CL(10:0/14:0/15:0/25:1(9Z)); enzyme: Taz1p (N1NWI7)